# Cardiolipin Biosynthesis CL(i-16:0/i-16:0/20:0/i-22:0) (PW466970)

Organism: Homo sapiens
Category: Metabolic

## Description
Cardiolipin (CL) is an important component of the inner mitochondrial membrane where it constitutes about 20% of the total lipid composition. It is essential for the optimal function of numerous enzymes that are involved in mitochondrial energy metabolism (Wikipedia). Cardiolipin biosynthesis occurs mainly in the mitochondria, but there also exists an alternative synthesis route for CDP-diacylglycerol that takes place in the endoplasmic reticulum. This second route may supplement this pathway. All membrane-localized enzymes are coloured dark green in the image. First, dihydroxyacetone phosphate (or glycerone phosphate) from glycolysis is used by the cytosolic enzyme glycerol-3-phosphate dehydrogenase [NAD(+)] to synthesize sn-glycerol 3-phosphate. Second, the mitochondrial outer membrane enzyme glycerol-3-phosphate acyltransferase esterifies an acyl-group to the sn-1 position of sn-glycerol 3-phosphate to form 1-acyl-sn-glycerol 3-phosphate (lysophosphatidic acid or LPA). Third, the enzyme 1-acyl-sn-glycerol-3-phosphate acyltransferase converts LPA into phosphatidic acid (PA or 1,2-diacyl-sn-glycerol 3-phosphate) by esterifying an acyl-group to the sn-2 position of the glycerol backbone. PA is then transferred to the inner mitochondrial membrane to continue cardiolipin synthesis. Fourth, magnesium-dependent phosphatidate cytidylyltransferase catalyzes the conversion of PA into CDP-diacylglycerol. Fifth, CDP-diacylglycerol--glycerol-3-phosphate 3-phosphatidyltransferase synthesizes phosphatidylglycerophosphate (PGP). Sixth, phosphatidylglycerophosphatase and protein-tyrosine phosphatase dephosphorylates PGP to form phosphatidylglycerol (PG). Last, cardiolipin synthase catalyzes the synthesis of cardiolipin by transferring a phosphatidyl group from a second CDP-diacylglycerol to PG. It requires a divalent metal cation cofactor.

## Reactions among these elements
1. Dihydroxyacetone phosphate + NADH => Glycerol 3-phosphate + NAD; enzyme: Glycerol-3-phosphate dehydrogenase [NAD(+)], cytoplasmic (GPD1)

## Proteins
Glycerol-3-phosphate dehydrogenase [NAD(+)], cytoplasmic (GPD1, P21695); 1-Acyl-sn-glycerol-3-phosphate acyltransferase epsilon (AGPAT5, Q9NUQ2); Phosphatidate cytidylyltransferase 2 (CDS2, O95674); CDP-diacylglycerol--glycerol-3-phosphate 3-phosphatidyltransferase, mitochondrial (PGS1, Q32NB8); Phosphatidylglycerophosphatase and protein-tyrosine phosphatase 1 (PTPMT1, Q8WUK0); Cardiolipin synthase (CRLS1, Q9UJA2); Glycerol-3-phosphate acyltransferase

## Genes in the diagram
GPAM

## Metabolites
CDP-DG(i-16:0/i-16:0); Coenzyme A; Cytidine monophosphate; Cytidine triphosphate; Dihydroxyacetone phosphate; Glycerol 3-phosphate; Hydrogen Ion; Isohexadecanoyl-CoA; NAD; NADH; PG(16:0/16:0); Phosphate; Pyrophosphate; Water

## References
PMID 16678169, PMID 21173190, PMID 22409430, PMID 16460752